Helicobacter pylori 26695 (SystemsBioinformatics/cbmpy): Isoprenoid Biosynthesis
Organism: Helicobacter pylori 26695
8 reactions and 6 genes.

reaction | equation | compartment | EC | gene rule | PMID
1-deoxy-D-xylulose 5-phosphate synthase | Glyceraldehyde 3-phosphate + H+ + Pyruvate → CO2 + 1-deoxy-D-xylulose 5-phosphate | cytosol | 2.2.1.7 | HP0354 | -
1-deoxy-D-xylulose reductoisomerase | 1-deoxy-D-xylulose 5-phosphate + H+ + NADPH → 2-C-methyl-D-erythritol 4-phosphate + NADP+ | cytosol | 1.1.1.267 | HP0216 | -
2-C-methyl-D-erythritol 4-phosphate cytidylyltransferase | 2-C-methyl-D-erythritol 4-phosphate + CTP + H+ → 4-(cytidine 5'-diphospho)-2-C-methyl-D-erythritol + Diphosphate | cytosol | 2.7.7.60 | ispDF [HP1020] | -
4-(cytidine 5'-diphospho)-2-C-methyl-D-erythritol kinase | 4-(cytidine 5'-diphospho)-2-C-methyl-D-erythritol + ATP → 2-phospho-4-(cytidine 5'-diphospho)-2-C-methyl-D-erythritol + ADP + H+ | cytosol | 2.7.1.148 | HP1443 | -
2-C-methyl-D-erythritol 2,4-cyclodiphosphate synthase | 2-phospho-4-(cytidine 5'-diphospho)-2-C-methyl-D-erythritol → 2-C-methyl-D-erythritol 2,4-cyclodiphosphate + CMP | cytosol | 4.6.1.12 | ispDF [HP1020] | -
2C-methyl-D-erythritol 2,4 cyclodiphosphate dehydratase | 2-C-methyl-D-erythritol 2,4-cyclodiphosphate + H+ → 1-hydroxy-2-methyl-2-(E)-butenyl 4-diphosphate + H2O | cytosol | - | ispG [HP0625] | -
1-hydroxy-2-methyl-2-(E)-butenyl 4-diphosphate reductase (dmpp) | 1-hydroxy-2-methyl-2-(E)-butenyl 4-diphosphate + H+ + NADH → Dimethylallyl diphosphate + H2O + NAD+ | cytosol | 1.17.1.2 | ispH [HP0400] | -
1-hydroxy-2-methyl-2-(E)-butenyl 4-diphosphate reductase (ipdp) | 1-hydroxy-2-methyl-2-(E)-butenyl 4-diphosphate + H+ + NADH → H2O + Isopentenyl diphosphate + NAD+ | cytosol | 1.17.1.2 | ispH [HP0400] | -